KBase model GCF_000024865.1: Naphthalene degradation
Organism: Streptosporangium roseum DSM 43021
3 reactions and 7 genes.
The model file names no subsystems; reactions are grouped by the subsystem or pathway that their identifiers have in BiGG, VMH, KEGG or MetaCyc, so a group may be only a fragment of its pathway.

- NADH + O2 + 2 H+ + 3-Methylsalicylate → H2O + NAD + CO2 + 3-Methylcatechol in the cytosol. salicylate,NADH:oxygen oxidoreductase (1-hydroxylating,decarboxylating) (EC 1.14.13.1), encoded by SROS_RS26775 and SROS_RS31570 and SROS_RS26105 and SROS_RS29810 and SROS_RS28015 and SROS_RS20215 and SROS_RS20085.
- NADH + O2 + 2 H+ + m-Cresotic acid → H2O + NAD + CO2 + 4-Methylcatechol in the cytosol. salicylate,NADH:oxygen oxidoreductase (1-hydroxylating,decarboxylating) (EC 1.14.13.1), encoded by SROS_RS26775 and SROS_RS31570 and SROS_RS26105 and SROS_RS29810 and SROS_RS28015 and SROS_RS20215 and SROS_RS20085.
- NADH + O2 + 2 H+ + 4-Hydroxymethylsalicylate → H2O + NAD + CO2 + 4-Hydroxymethylcatechol in the cytosol. salicylate,NADH:oxygen oxidoreductase (1-hydroxylating,decarboxylating) (EC 1.14.13.1), encoded by SROS_RS26775 and SROS_RS31570 and SROS_RS26105 and SROS_RS29810 and SROS_RS28015 and SROS_RS20215 and SROS_RS20085.